Transport, extracellular in an organism or community that the file does not name
Subsystem of carve_Btheta (inestm28/BioinformaticsDissertation2022), a genome-scale metabolic model of an organism or community that the file does not name. It holds 31 reactions and 22 genes.
The model file names no subsystems; reactions are grouped by the subsystem or pathway that their identifiers have in BiGG, VMH, KEGG or MetaCyc, so a group may be only a fragment of its pathway.

- L Arabinitol [extracellular space] <=> L Arabinitol [cytosol]. L arabinitol transport via passive diffusion, no gene assigned. MetaNetX MNXR95190.
- Acetaldehyde [extracellular space] <=> Acetaldehyde [cytosol]. Acetaldehyde reversible transport, spontaneous (no gene). MetaNetX MNXR95212.
- L-Alanine [extracellular space] + H+ [extracellular space] => L-Alanine [cytosol] + H+ [cytosol]. L alanine reversible transport via proton symport, encoded by WP_011109272.1. Rhea 29443, 29444; MetaNetX MNXR95704.
- L-Alanine [extracellular space] + Sodium [extracellular space] => L-Alanine [cytosol] + Sodium [cytosol]. Alanine-Sodium symporter, encoded by WP_011109272.1. Rhea 29283, 29284; MetaNetX MNXR95692.
- Benzoate [extracellular space] <=> Benzoate [cytosol]. Benzoate transport (diffusion), spontaneous (no gene). Rhea 32811, 32812; MetaNetX MNXR96370.
- ATP [cytosol] + 2 Calcium [cytosol] + H2O [cytosol] => ADP [cytosol] + 2 Calcium [extracellular space] + H+ [extracellular space] + Phosphate [cytosol]. CAATPS, encoded by WP_011108345.1. MetaNetX MNXR96438.
- CO2 [extracellular space] <=> CO2 [cytosol]. CO2 transporter via diffusion, spontaneous (no gene). MetaNetX MNXR96810.
- ATP [cytosol] + Deoxyribose [extracellular space] + H2O [cytosol] => ADP [cytosol] + Deoxyribose [cytosol] + H+ [cytosol] + Phosphate [cytosol]. Deoxyribose transport via ABC system, encoded by WP_011107325.1 and WP_172461661.1. MetaNetX MNXR97782.
- H+ [extracellular space] + D-Lactate [extracellular space] => H+ [cytosol] + D-Lactate [cytosol]. D lactate transport via proton symport, encoded by WP_011107792.1. MetaNetX MNXR97838.
- Ethanolamine [extracellular space] <=> Ethanolamine [cytosol]. Ethanolamine transport via diffusion  extracellular, no gene assigned. Rhea 32747, 32748; MetaNetX MNXR97974.
- Fe2+ [extracellular space] => Fe2+ [cytosol]. Iron  II  transport, encoded by WP_008760766.1 or WP_008763494.1 or WP_008763680.1. Rhea 28486, 28487; MetaNetX MNXR99505.
- Glycolaldehyde [extracellular space] <=> Glycolaldehyde [cytosol]. Glycoaldehydye reversible transport, no gene assigned. MetaNetX MNXR100061.
- D-Glucose [extracellular space] + H+ [extracellular space] => D-Glucose [cytosol] + H+ [cytosol]. D-glucose transport in via proton symport, encoded by WP_008762539.1 or WP_008766122.1. MetaNetX MNXR100238.
- Glycolate [extracellular space] <=> Glycolate [cytosol]. Glycolate transport via diffusion, no gene assigned. Rhea 29447, 29448; MetaNetX MNXR100333.
- Guanine [extracellular space] <=> Guanine [cytosol]. Guanine transport, encoded by WP_008765725.1. MetaNetX MNXR100465.
- H2O [extracellular space] <=> H2O [cytosol]. H2O transport via diffusion, encoded by WP_008766122.1 (can also be spontaneous). Rhea 29667, 29668; MetaNetX MNXR98641.
- H+ [extracellular space] + Potassium [extracellular space] => H+ [cytosol] + Potassium [cytosol]. Potassium reversible transport  via proton symport, encoded by WP_008760381.1 or WP_011109365.1 or (WP_008760381.1 and WP_011109365.1). Rhea 28490, 28491; MetaNetX MNXR100951.
- ATP [cytosol] + H2O [cytosol] + Maltotetraose [extracellular space] => ADP [cytosol] + H+ [cytosol] + Maltotetraose [cytosol] + Phosphate [cytosol]. Maltotetraose transport via ABC system (EC 3.6.3), no gene assigned. MetaNetX MNXR101360.
- Sodium [extracellular space] => Sodium [cytosol]. Sodium transport (uniport), encoded by WP_008766122.1. Rhea 34963, 34964; MetaNetX MNXR101804.
- H+ [extracellular space] + Sodium [cytosol] => H+ [cytosol] + Sodium [extracellular space]. Sodium proton antiporter  HNA is 11, encoded by WP_008760476.1 or WP_011107366.1. Rhea 29419, 29420; MetaNetX MNXR101803.
- Ammonium [extracellular space] <=> Ammonium [cytosol]. Ammonia reversible transport, encoded by WP_008765058.1. Rhea 28747, 28748; MetaNetX MNXR101950.
- Nitric oxide [extracellular space] <=> Nitric oxide [cytosol]. NO transport (diffusion), no gene assigned. MetaNetX MNXR101998.
- Phenylacetaldehyde [cytosol] <=> Phenylacetaldehyde [extracellular space]. Phenylacetaldehyde transport  extracellular, no gene assigned. MetaNetX MNXR102312.
- Protoheme [extracellular space] <=> Protoheme [cytosol]. Heme transport, no gene assigned. MetaNetX MNXR102625.
- H+ [extracellular space] + Phosphate [extracellular space] => H+ [cytosol] + Phosphate [cytosol]. Phosphate reversible transport via symport, encoded by WP_008762675.1 or WP_008766890.1. Rhea 29939, 29940; MetaNetX MNXR102872.
- H+ [extracellular space] + L-Proline [extracellular space] => H+ [cytosol] + L-Proline [cytosol]. L proline reversible transport via proton symport, encoded by WP_008760499.1 or WP_011108596.1. Rhea 28963, 28964; MetaNetX MNXR103211.
- Pyridoxine [extracellular space] <=> Pyridoxine [cytosol]. Pyridoxine transport via diffusion, no gene assigned. Rhea 28470, 28471; MetaNetX MNXR103364.
- H+ [extracellular space] + Spermidine [cytosol] => H+ [cytosol] + Spermidine [extracellular space]. Spermidine transport in via proton antiport, encoded by WP_008766719.1. Rhea 28735, 28736; MetaNetX MNXR104497.
- Thymine [extracellular space] <=> Thymine [cytosol]. Thymine reversible transport via facilated diffusion, encoded by WP_008765725.1. MetaNetX MNXR104853.
- Uracil [extracellular space] <=> Uracil [cytosol]. Uracil transport via facilated diffusion, encoded by WP_008765567.1 or WP_008765725.1. Rhea 27318, 27319; MetaNetX MNXR105147.
- Urea [extracellular space] <=> Urea [cytosol]. Urea transport via facilitate diffusion, encoded by WP_008766122.1. Rhea 32799, 32800; MetaNetX MNXR105156.